One subsystem of Mergem of Model Exported from COBRA Toolbox translated to bigg (mergem v1.1.0) (felipeg210303/GEMcompare), a genome-scale metabolic model of an organism or community that the file does not name: 3 reactions.
The model file names no subsystems; reactions are grouped by the subsystem or pathway that their identifiers have in BiGG, VMH, KEGG or MetaCyc, so a group may be only a fragment of its pathway.

1. UDP N acetylglucosamine 4 epimerase, EC 5.1.3.2, 5.1.3.7
   UDP-N-acetyl-D-glucosamine → UDP N acetyl D galactosamine  (cytoplasm)

2. UDP-N-acetylglucosamine 2-epimerase (EC 5.1.3.14), EC 3.2.1.183, 5.1.3.7
   H2O + UDP-N-acetyl-D-glucosamine ⇌ N-Acetyl-D-mannosamine + UDP  (cytoplasm)

3. Hexosaminidase, EC 3.2.1.52
   Chitobiose + H2O → 2 N-Acetyl-D-glucosamine  (cytoplasm)

Subsystem: Aminosugar metabolism